One subsystem of Bartonella bacilliformis KC583 (ModelSEED/ProjectNotebooks), a genome-scale metabolic model of Bartonella bacilliformis KC583: 9 reactions and 6 genes.
The model file names no subsystems; reactions are grouped by the subsystem or pathway that their identifiers have in BiGG, VMH, KEGG or MetaCyc, so a group may be only a fragment of its pathway.

- H2O + 5-Amino-6--5-phosphoribitylaminouracil => H+ + Phosphate + 4--1-D-Ribitylamino-5-aminouracil in the cytosol. pyrimidine phosphatase (EC 3.1.3.-, 3.1.3.104), encoded by GAP.
- 4--1-D-Ribitylamino-5-aminouracil + 3-4-dihydroxy-2-butanone4-phosphate <=> H+ + 6-7-Dimethyl-8--1-D-ribityllumazine + 2 H2O + Phosphate in the cytosol. 6,7-Dimethyl-8-(1-D-ribityl)lumazine:6,7-dimethyl-8-(1-D-ribityl) (EC 2.5.1.78), encoded by peg_313.
- 2 6-7-Dimethyl-8--1-D-ribityllumazine => 4--1-D-Ribitylamino-5-aminouracil + Riboflavin in the cytosol. 6,7-Dimethyl-8-(1-D-ribityl)lumazine:6,7-dimethyl-8-(1-D-ribityl) (EC 2.5.1.9), encoded by peg_312.
- Riboflavin + ATP <=> FMN + ADP in the cytosol. ATP:riboflavin 5'-phosphotransferase (EC 2.7.1.26), encoded by peg_921.
- FMN + ATP => PPi + FAD in the cytosol. ATP:FMN adenylyltransferase (EC 2.7.7.2), encoded by peg_921.
- D-Ribulose5-phosphate => H+ + Formate + 3-4-dihydroxy-2-butanone4-phosphate in the cytosol. 3,4-Dihydroxy-2-butanone 4-phosphate synthase (EC 4.1.99.12), encoded by peg_446.
- GTP + 3 H2O => 2,5-Diamino-6-(5'-phosphoribosylamino)-4-pyrimidineone + H+ + Formate + PPi in the cytosol. GTP 7,8-8,9-dihydrolase (pyrophosphate-forming) (EC 3.5.4.25), encoded by peg_446.
- 2,5-Diamino-6-(5'-phosphoribosylamino)-4-pyrimidineone + H+ + H2O => 5-Amino-6--5-phosphoribosylaminouracil + NH3 in the cytosol. 2,5-Diamino-6-hydroxy-4-(5-phosphoribosylamino)-pyrimidine (EC 3.5.4.26), encoded by peg_311.
- 5-Amino-6--5-phosphoribitylaminouracil + NADP <=> NADPH + H+ + 5-Amino-6--5-phosphoribosylaminouracil in the cytosol. 5-amino-6-(5-phosphoribitylamino)uracil:NADP+ 1'-oxidoreductase (EC 1.1.1.193), encoded by peg_311.

Subsystem: Riboflavin metabolism